Exopolysaccharide biosynthesis - Mycobacterium avium subsp. paratuberculosis K-10
KEGG pathway mpa00543
Organism: Mycobacterium avium subsp. paratuberculosis K-10 (Prokaryotes > Bacteria > Actinomycetota > Mycobacterium)
Genes are placed on KEGG's reference pathway by orthology. The organism may not use every step.
Class: Metabolism > Glycan biosynthesis and metabolism

Extracellular polysaccharides or exopolysaccharides (EPS) are diverse macromolecules synthesized by microorganisms and secreted into the surrounding environment. Major parts of biofilms for bacterial communities are formed by exopolysaccharides, such as colonic acid, alginate, Psl polysaccharide, poly-N-acetyl-glucosamine and vibrio polysaccharide. Other examples of EPSs include amylovoran and stewartan in plant-pathogenic bacteria, as well as industrially used xanthan.

Genes:
  cysE (MAP_2124): CysE [K00640; EC 2.3.1.30]
  rfe (MAP_2459c): Rfe [K02851; EC 2.7.8.33, 2.7.8.35]
